One subsystem of AGORA2 Bacillus wiedmannii MM3, a genome-scale metabolic model of Bacillus wiedmannii MM3, version 2.01: 5 reactions and 3 genes.

reaction | equation | compartment | EC | gene rule | PMID
GD1b synthase | CMP-N-acetyl-beta-neuraminate(2-) + ganglioside GM1 ⇌ CMP + GD1b + H+ | cytosol | - | BCERE0006_RS19675 | -
GD2 synthase | N-Acetyl-D-galactosaminyl-1,4-beta-N-acetylneuraminyl-2,3-alpha-D- galactosyl-1,4-beta-D-glucosylceramide + CMP-N-acetyl-beta-neuraminate(2-) ⇌ CMP + GD2 + H+ | cytosol | - | BCERE0006_RS19675 | -
GQ1 synthase | CMP-N-acetyl-beta-neuraminate(2-) + GT1a ⇌ CMP + GQ1 + H+ | cytosol | - | BCERE0006_RS19675 | -
GT1b synthase | CMP-N-acetyl-beta-neuraminate(2-) + N-acetylneuraminosyl-D-galactosyl-N-acetyl-D-galactosaminyl-(N-acetylneuraminosyl)-D-galactosyl-D-glucosylceramide dianion ⇌ CMP + GT1b + H+ | cytosol | - | BCERE0006_RS19675 | -
Sialidase, Cytosol (Neu2) | GT1b + H2O → N-acetylneuraminate + GD1b | cytosol | - | BCERE0006_RS26470 or BCERE0006_RS17570 | -

Subsystem: O-glycan degradation